Nucleotide Salvage Pathway in an organism or community that the file does not name
Subsystem of lane121s003972_bin.2.s (franciscozorrilla/soil_auxo), a genome-scale metabolic model of an organism or community that the file does not name. It holds 125 reactions and 85 genes.
The model file names no subsystems; reactions are grouped by the subsystem or pathway that their identifiers have in BiGG, VMH, KEGG or MetaCyc, so a group may be only a fragment of its pathway.

- 2',3'-Cyclic UMP + H2O -> 3 UMP + H+ in the periplasm. 2',3'-cyclic-nucleotide phosphodiesterase (UMP) (periplasm) (EC 3.1.4.16), encoded by NODE_17_length_9011_cov_2_909335_8.
- 3 UMP + H2O -> Phosphate + Uridine in the periplasm. 3'-nucleotidase (UMP) (periplasm) (EC 3.1.3.6), encoded by NODE_17_length_9011_cov_2_909335_8.
- 2',3'-Cyclic CMP + H2O -> 3 CMP + H+ in the periplasm. 2',3'-cyclic-nucleotide phosphodiesterase (CMP) (periplasm) (EC 3.1.4.16), encoded by NODE_17_length_9011_cov_2_909335_8.
- 3 CMP + H2O -> Cytidine + Phosphate in the periplasm. 3'-nucleotidase (CMP) (periplasm) (EC 3.1.3.6), encoded by NODE_17_length_9011_cov_2_909335_8.
- 2',3'-Cyclic AMP + H2O -> 3 AMP + H+ in the periplasm. 2',3'-cyclic-nucleotide phosphodiesterase (AMP) (periplasm) (EC 3.1.4.16), encoded by NODE_17_length_9011_cov_2_909335_8.
- 3 AMP + H2O -> Adenosine + Phosphate in the periplasm. 3'-nucleotidase (AMP) (periplasm) (EC 3.1.3.6), encoded by NODE_17_length_9011_cov_2_909335_8.
- 2',3'-Cyclic GMP + H2O -> Guanosine 3 phosphate + H+ in the periplasm. 2',3'-cyclic-nucleotide phosphodiesterase (GMP) (periplasm) (EC 3.1.4.16), encoded by NODE_17_length_9011_cov_2_909335_8.
- Guanosine 3 phosphate + H2O -> Guanosine + Phosphate in the periplasm. 3'-nucleotidase (GMP) (periplasm) (EC 3.1.3.6), encoded by NODE_17_length_9011_cov_2_909335_8.
- Adenosine + H2O + H+ -> Inosine + Ammonium in the cytosol. Adenosine deaminase (EC 3.5.4.4), encoded by NODE_814_length_1743_cov_2_329532_1.
- H2O + Inosine -> Hypoxanthine + D-Ribose in the cytosol. Inosine hydrolase (EC 3.2.2.1, 3.2.2.2, 3.2.2.8), encoded by NODE_189_length_4128_cov_2_212540_1.
- H2O + Hypoxanthine + NAD+ -> H+ + NADH + Xanthine in the cytosol. Hypoxanthine dehydrogenase (EC 1.17.1.4), encoded by NODE_19_length_8215_cov_2_809044_1 or NODE_19_length_8215_cov_2_809044_6 or (NODE_857_length_1664_cov_2_400756_1 and NODE_857_length_1664_cov_2_400756_2) or (NODE_1030_length_1378_cov_2_297463_1 and NODE_90_length_5574_cov_2_753320_4 and NODE_90_length_5574_cov_2_753320_5).
- H2O + NAD+ + Xanthine -> H+ + NADH + Urate in the cytosol. Xanthine dehydrogenase (EC 1.17.1.4), encoded by NODE_19_length_8215_cov_2_809044_1 or NODE_19_length_8215_cov_2_809044_6 or (NODE_857_length_1664_cov_2_400756_1 and NODE_857_length_1664_cov_2_400756_2) or (NODE_1030_length_1378_cov_2_297463_1 and NODE_90_length_5574_cov_2_753320_4 and NODE_90_length_5574_cov_2_753320_5).
- Hypoxanthine + 5-Phospho-alpha-D-ribose 1-diphosphate -> IMP + Diphosphate in the cytosol. Hypoxanthine phosphoribosyltransferase (Hypoxanthine) (EC 2.4.2.8), encoded by NODE_1_length_16687_cov_2_886033_19.
- Inosine + Phosphate <-> Hypoxanthine + Alpha-D-Ribose 1-phosphate in the cytosol. Purine-nucleoside phosphorylase (Inosine) (EC 2.4.2.1, 2.4.2.15), encoded by NODE_414_length_2796_cov_3_077602_2.
- Deoxyinosine + Phosphate <-> 2-Deoxy-D-ribose 1-phosphate + Hypoxanthine in the cytosol. Purine-nucleoside phosphorylase (Deoxyinosine) (EC 2.4.2.1, 2.4.2.4), encoded by NODE_414_length_2796_cov_3_077602_2.
- Deoxyuridine + Phosphate <-> 2-Deoxy-D-ribose 1-phosphate + Uracil in the cytosol. Deoxyuridine phosphorylase (EC 2.4.2.1, 2.4.2.2, 2.4.2.3, 2.4.2.4), encoded by NODE_414_length_2796_cov_3_077602_2.
- Deoxyadenosine + Phosphate <-> 2-Deoxy-D-ribose 1-phosphate + Adenine in the cytosol. Purine-nucleoside phosphorylase (Deoxyadenosine) (EC 2.4.2.1), encoded by NODE_414_length_2796_cov_3_077602_2.
- Deoxyguanosine + Phosphate <-> 2-Deoxy-D-ribose 1-phosphate + Guanine in the cytosol. Purine-nucleoside phosphorylase (Deoxyguanosine) (EC 2.4.2.1, 2.4.2.4), encoded by NODE_414_length_2796_cov_3_077602_2.
- Guanine + 5-Phospho-alpha-D-ribose 1-diphosphate -> GMP + Diphosphate in the cytosol. Guanine phosphoribosyltransferase (EC 2.4.2.22, 2.4.2.7, 2.4.2.8), encoded by NODE_1_length_16687_cov_2_886033_19.
- ATP + GMP <-> ADP + GDP in the cytosol. Guanylate kinase (GMP:ATP) (EC 2.7.4.8), encoded by NODE_119_length_5073_cov_2_848279_2.
- Guanosine + Phosphate <-> Guanine + Alpha-D-Ribose 1-phosphate in the cytosol. Purine-nucleoside phosphorylase (Guanosine) (EC 2.4.2.1, 2.4.2.15), encoded by NODE_414_length_2796_cov_3_077602_2.
- Adenosine + Phosphate <-> Adenine + Alpha-D-Ribose 1-phosphate in the cytosol. Purine-nucleoside phosphorylase (Adenosine) (EC 2.4.2.1), encoded by NODE_414_length_2796_cov_3_077602_2.
- Adenine + H2O + H+ -> Hypoxanthine + Ammonium in the cytosol. Adenine deaminase (EC 3.5.4.2), encoded by NODE_291_length_3357_cov_2_159146_1.
- Adenine + 5-Phospho-alpha-D-ribose 1-diphosphate -> AMP + Diphosphate in the cytosol. Adenine phosphoribosyltransferase (EC 2.4.2.7, 2.4.2.8), encoded by NODE_944_length_1511_cov_2_864714_3.
- 5,6-dihydrouracil + NAD+ <-> H+ + NADH + Uracil in the cytosol. Dihydrouracil dehydrogenase (NAD) (EC 1.3.1.1), encoded by NODE_47_length_6853_cov_3_132231_6 or NODE_69_length_6068_cov_2_457353_2 or (NODE_47_length_6853_cov_3_132231_6 and NODE_69_length_6068_cov_2_457353_2).
- H+ + NADH + O2 + Uracil -> NAD+ + Ureidoacrylate peracid in the cytosol. Pyrimidine oxygenase, encoded by NODE_320_length_3189_cov_2_616324_2 or (NODE_320_length_3189_cov_2_616324_2 and NODE_942_length_1512_cov_3_027875_2).
- H2O + Ureidoacrylate peracid -> Carbamate + H+ + Peroxyaminoacrylate in the cytosol. Peroxyureidoacrylate hydrolase (EC 3.5.1.110), encoded by NODE_320_length_3189_cov_2_616324_6.
- Carbamate + 2 H+ -> CO2 + Ammonium in the cytosol. Carbamate deaminase (EC 3.5.1.110, 4.2.1.104), spontaneous (no gene).
- NADH + Peroxyaminoacrylate -> 3-Aminoacrylate + H2O + NAD+ in the cytosol. Peroxyaminoacrylate reductase, encoded by NODE_320_length_3189_cov_2_616324_5.
- 3-Aminoacrylate + H2O + H+ -> Malonate semialdehyde + Ammonium in the cytosol. 3-aminoacrylate hydrolase (EC 3.5.1.-), encoded by NODE_320_length_3189_cov_2_616324_4.
- 5-Phospho-alpha-D-ribose 1-diphosphate + Uracil -> Diphosphate + UMP in the cytosol. Uracil phosphoribosyltransferase (EC 2.4.2.9), encoded by NODE_303_length_3298_cov_2_075442_2.
- H2O + UMP -> Phosphate + Uridine in the cytosol. 5'-nucleotidase (UMP) (EC 3.1.3.5), encoded by NODE_112_length_5218_cov_2_478895_2 or NODE_679_length_2041_cov_1_780041_3.
- GTP + Uridine -> GDP + H+ + UMP in the cytosol. Uridine kinase (GTP:Uridine) (EC 2.7.1.48), encoded by NODE_73_length_5966_cov_2_336220_2.
- ATP + UMP <-> ADP + UDP in the cytosol. UMP kinase (EC 2.7.4.14, 2.7.4.22, 2.7.4.4), encoded by NODE_1092_length_1299_cov_2_565466_2 or NODE_326_length_3168_cov_2_973471_3.
- ATP + Inosine -> ADP + H+ + IMP in the cytosol. Insosine kinase (EC 2.7.1.73), encoded by NODE_1274_length_1054_cov_2_349028_2.
- AMP + ATP <-> 2 ADP in the cytosol. Adenylate kinase (EC 2.7.4.3), encoded by NODE_581_length_2250_cov_2_316153_2.
- AMP + GTP <-> ADP + GDP in the cytosol. Adentylate kinase (GTP) (EC 2.7.4.10, 2.7.4.4), encoded by NODE_581_length_2250_cov_2_316153_2.
- ATP -> CAMP + Diphosphate in the cytosol. Adenylate cyclase (EC 4.6.1.1), encoded by NODE_578_length_2260_cov_2_704993_1.
- CAMP + H2O -> AMP + H+ in the cytosol. 3',5'-cyclic-nucleotide phosphodiesterase (EC 3.1.4.17, 3.1.4.53), encoded by NODE_44_length_6955_cov_2_858244_2 or NODE_7_length_11482_cov_2_977466_11.
- Adenosine + ATP -> ADP + AMP + H+ in the cytosol. Adenosine kinase (EC 2.7.1.20, 2.7.1.74), encoded by NODE_581_length_2250_cov_2_316153_2.
- ADPribose + H2O -> AMP + 2 H+ + Alpha-D-Ribose 5-phosphate in the cytosol. ADPribose diphosphatase (EC 3.6.1.13), encoded by NODE_104_length_5369_cov_2_710506_2 or NODE_331_length_3147_cov_2_626710_4.
- AMP + H2O -> Adenine + Alpha-D-Ribose 5-phosphate in the cytosol. AMP nucleosidase (EC 3.2.2.4), encoded by NODE_871_length_1643_cov_2_895275_2.
- 2 ATP + H+ -> P1,P4-Bis(5'-adenosyl) tetraphosphate + Diphosphate in the cytosol. Ap4A synthetase (EC 2.7.7), encoded by NODE_62_length_6400_cov_2_797406_5.
- P1,P4-Bis(5'-adenosyl) tetraphosphate + H2O -> 2 ADP + 2 H+ in the cytosol. Ap4A hydrolase (EC 3.6.1.41), encoded by NODE_131_length_4824_cov_2_505372_3 or NODE_689_length_2016_cov_2_835482_3.
- ATP + H2O + H+ -> ITP + Ammonium in the cytosol. ATP amine hydrolysis (spontaneous) (EC 3.5.4.17, 3.5.4.18), spontaneous (no gene).
- AMP + ITP <-> ADP + IDP in the cytosol. Adentylate kinase (ITP), encoded by NODE_581_length_2250_cov_2_316153_2.
- H2O + ITP -> H+ + IDP + Phosphate in the cytosol. Nucleoside-triphosphatase (ITP) (EC 3.6.1.5), encoded by NODE_204_length_4021_cov_2_571755_3 or NODE_225_length_3812_cov_2_876305_4.
- H2O + ITP -> H+ + IMP + Diphosphate in the cytosol. Nucleoside triphosphate pyrophosphorylase (itp) (EC 3.6.1.-, 3.6.1.8, 3.6.1.9), encoded by NODE_1281_length_1044_cov_2_872802_2.
- Cytosine + H2O + H+ -> Ammonium + Uracil in the cytosol. Cytosine deaminase (EC 3.5.4.1), encoded by NODE_307_length_3280_cov_2_736185_2 or NODE_45_length_6863_cov_2_491748_3.
- Cytidine + H2O + H+ -> Ammonium + Uridine in the cytosol. Cytidine deaminase (EC 3.5.4.5), encoded by NODE_69_length_6068_cov_2_457353_5.
- Cytidine + GTP -> CMP + GDP + H+ in the cytosol. Cytidine kinase (GTP) (EC 2.7.1.213, 2.7.1.48), encoded by NODE_73_length_5966_cov_2_336220_2.
- ATP + CMP <-> ADP + CDP in the cytosol. Cytidylate kinase (CMP) (EC 2.7.4.14, 2.7.4.25), encoded by NODE_1092_length_1299_cov_2_565466_2.
- ATP + CDP <-> ADP + CTP in the cytosol. Nucleoside-diphosphate kinase (ATP:CDP) (EC 2.7.4.6), encoded by NODE_1303_length_1004_cov_3_202805_1 or NODE_581_length_2250_cov_2_316153_2.
- CTP + H2O -> CDP + H+ + Phosphate in the cytosol. Nucleoside-triphosphatase (CTP) (EC 3.6.1.15, 3.6.1.5), encoded by NODE_225_length_3812_cov_2_876305_4.
- CDP + Reduced thioredoxin -> DCDP + H2O + Oxidized thioredoxin in the cytosol. Ribonucleoside-diphosphate reductase (CDP) (EC 1.17.4.1), encoded by NODE_295_length_3348_cov_2_738918_3 or NODE_712_length_1973_cov_2_635021_2 or (NODE_103_length_5375_cov_2_687995_2 and NODE_190_length_4112_cov_2_449814_6 and NODE_247_length_3646_cov_3_028860_2) or (NODE_190_length_4112_cov_2_449814_6 and NODE_247_length_3646_cov_3_028860_2 and NODE_659_length_2093_cov_2_589286_3) or (NODE_190_length_4112_cov_2_449814_6 and NODE_247_length_3646_cov_3_028860_2 and NODE_712_length_1973_cov_2_635021_2).
- ATP + DCMP <-> ADP + DCDP in the cytosol. Cytidylate kinase (dCMP) (EC 2.7.4.13, 2.7.4.14, 2.7.4.25), encoded by NODE_1092_length_1299_cov_2_565466_2.
- ATP + DCDP <-> ADP + DCTP in the cytosol. Nucleoside-diphosphate kinase (ATP:dCDP) (EC 2.7.4.6), encoded by NODE_1303_length_1004_cov_3_202805_1 or NODE_581_length_2250_cov_2_316153_2.
- DCTP + H2O + H+ -> DUTP + Ammonium in the cytosol. DCTP deaminase (EC 3.5.4.13), encoded by NODE_73_length_5966_cov_2_336220_3.
- ATP + DUDP <-> ADP + DUTP in the cytosol. Nucleoside-diphosphate kinase (ATP:dUDP) (EC 2.7.4.6), encoded by NODE_1303_length_1004_cov_3_202805_1 or NODE_581_length_2250_cov_2_316153_2.
- DCTP + H2O -> DCMP + H+ + Diphosphate in the cytosol. Nucleoside triphosphate pyrophosphorylase (dctp) (EC 3.6.1.12, 3.6.1.65, 3.6.1.9), encoded by NODE_1116_length_1276_cov_2_447873_2 or NODE_912_length_1578_cov_2_589607_1.
- DCMP + H2O -> Deoxycytidine + Phosphate in the cytosol. 5'-nucleotidase (dCMP) (EC 3.1.3.5, 3.1.3.89), encoded by NODE_37_length_7147_cov_2_123621_2.
- Deoxycytidine + H2O + H+ -> Deoxyuridine + Ammonium in the cytosol. Deoxycytidine deaminase (EC 3.5.4.5), encoded by NODE_69_length_6068_cov_2_457353_5.
- ATP + Deoxyuridine -> ADP + DUMP + H+ in the cytosol. Deoxyuridine kinase (ATP:Deoxyuridine) (EC 2.7.1.145, 2.7.1.21), encoded by NODE_80_length_5806_cov_3_304940_7.
- DUMP + H2O -> Deoxyuridine + Phosphate in the cytosol. 5'-nucleotidase (dUMP) (EC 3.1.3.5, 3.1.3.89), encoded by NODE_112_length_5218_cov_2_478895_2 or NODE_37_length_7147_cov_2_123621_2 or NODE_679_length_2041_cov_1_780041_3.
- DUMP + 5,10-Methylenetetrahydrofolate -> 7,8-Dihydrofolate + DTMP in the cytosol. Thymidylate synthase (EC 2.1.1.45), encoded by NODE_1248_length_1093_cov_2_680118_3.
- ATP + DTMP <-> ADP + DTDP in the cytosol. DTMP kinase (EC 2.7.4.12, 2.7.4.13, 2.7.4.9), encoded by NODE_336_length_3106_cov_1_985804_2.
- ATP + DTDP <-> ADP + DTTP in the cytosol. Nucleoside-diphosphate kinase (ATP:dTDP) (EC 2.7.4.6), encoded by NODE_1303_length_1004_cov_3_202805_1 or NODE_581_length_2250_cov_2_316153_2.
- DTTP + H2O -> DTMP + H+ + Diphosphate in the cytosol. Nucleoside triphosphate pyrophosphorylase (dttp) (EC 3.6.1.19, 3.6.1.9), encoded by NODE_1116_length_1276_cov_2_447873_2.
- DTMP + H2O -> Phosphate + Thymidine in the cytosol. 5'-nucleotidase (dTMP) (EC 3.1.3.35, 3.1.3.5, 3.1.3.89), encoded by NODE_112_length_5218_cov_2_478895_2 or NODE_37_length_7147_cov_2_123621_2 or NODE_679_length_2041_cov_1_780041_3.
- ATP + Thymidine -> ADP + DTMP + H+ in the cytosol. Thymidine kinase (ATP:thymidine) (EC 2.7.1.145, 2.7.1.21), encoded by NODE_80_length_5806_cov_3_304940_7.
- ATP + DUMP <-> ADP + DUDP in the cytosol. Uridylate kinase (dUMP) (EC 2.7.4.13, 2.7.4.4, 2.7.4.9), encoded by NODE_326_length_3168_cov_2_973471_3.
- CDP + Glutaredoxin (reduced) -> DCDP + Glutaredoxin (oxidized) + H2O in the cytosol. Ribonucleoside-diphosphate reductase (CDP) (glutaredoxin), encoded by NODE_576_length_2262_cov_2_561098_2 or (NODE_192_length_4095_cov_2_309607_1 and NODE_576_length_2262_cov_2_561098_2) or (NODE_295_length_3348_cov_2_738918_4 and NODE_576_length_2262_cov_2_561098_2) or (NODE_31_length_7537_cov_3_294504_10 and NODE_576_length_2262_cov_2_561098_2) or (NODE_576_length_2262_cov_2_561098_2 and NODE_85_length_5712_cov_2_744454_4) or (NODE_192_length_4095_cov_2_309607_1 and NODE_295_length_3348_cov_2_738918_4 and NODE_576_length_2262_cov_2_561098_2) or (NODE_295_length_3348_cov_2_738918_4 and NODE_31_length_7537_cov_3_294504_10 and NODE_576_length_2262_cov_2_561098_2) or (NODE_295_length_3348_cov_2_738918_4 and NODE_576_length_2262_cov_2_561098_2 and NODE_85_length_5712_cov_2_744454_4).
- CTP + H2O -> CMP + H+ + Diphosphate in the cytosol. Nucleoside triphosphate pyrophosphorylase (ctp) (EC 3.6.1.65, 3.6.1.8, 3.6.1.9), encoded by NODE_1116_length_1276_cov_2_447873_2 or NODE_912_length_1578_cov_2_589607_1.
- CTP + Flavodoxin (reduced) - obsolete -> DCTP + Flavodoxin (oxidized) - obsolete + H2O in the cytosol. Ribonucleoside-triphosphate reductase (CTP) (flavodoxin), encoded by NODE_706_length_1980_cov_2_657383_1 or (NODE_556_length_2330_cov_2_644030_1 and NODE_706_length_1980_cov_2_657383_1) or (NODE_706_length_1980_cov_2_657383_1 and NODE_777_length_1812_cov_2_288184_2) or (NODE_556_length_2330_cov_2_644030_1 and NODE_706_length_1980_cov_2_657383_1 and NODE_777_length_1812_cov_2_288184_2).
- 2 GTP -> Cyclic diguanosine monophosphate + 2 Diphosphate in the cytosol. Diguanylate cyclase, encoded by NODE_15_length_9466_cov_3_013207_3 or NODE_162_length_4449_cov_2_951738_4 or NODE_267_length_3558_cov_2_792588_3 or NODE_2_length_13512_cov_2_947451_11 or NODE_30_length_7593_cov_2_636376_10 or NODE_343_length_3093_cov_2_427719_2 or NODE_42_length_6983_cov_2_727483_3 or NODE_42_length_6983_cov_2_727483_4 or NODE_468_length_2609_cov_2_603476_3 or NODE_493_length_2536_cov_2_601871_3 or NODE_93_length_5527_cov_2_539633_3.
- GTP + H2O + H+ -> Ammonium + XTP in the cytosol. GTP amine hydrolysis (spontaneous), spontaneous (no gene).
- H2O + XTP -> H+ + Diphosphate + Xanthosine 5'-phosphate in the cytosol. Nucleoside triphosphate pyrophosphorylase (xtp) (EC 3.6.1.-, 3.6.1.66), encoded by NODE_1281_length_1044_cov_2_872802_2.
- GTP -> 3',5'-Cyclic GMP + Diphosphate in the cytosol. Guanylate cyclase (EC 4.6.1.1, 4.6.1.2), no gene assigned.
- 3',5'-Cyclic GMP + H2O -> GMP + H+ in the cytosol. 3',5'-cyclic-nucleotide phosphodiesterase (EC 3.1.4.17, 3.1.4.35), encoded by NODE_44_length_6955_cov_2_858244_2.
- 5-Phosphoguanylyl(3->5)guanosine + H2O -> 2 GMP + H+ in the cytosol. Linear diguanylate phosphodiesterase, no gene assigned.
- ATP + GDP <-> ADP + GTP in the cytosol. Nucleoside-diphosphate kinase (ATP:GDP) (EC 2.7.4.6), encoded by NODE_1303_length_1004_cov_3_202805_1 or NODE_581_length_2250_cov_2_316153_2.
- ATP + UDP <-> ADP + UTP in the cytosol. Nucleoside-diphosphate kinase (ATP:UDP) (EC 2.7.4.6), encoded by NODE_1303_length_1004_cov_3_202805_1 or NODE_581_length_2250_cov_2_316153_2.
- H2O + UTP -> H+ + Diphosphate + UMP in the cytosol. Nucleoside triphosphate pyrophosphorylase (utp) (EC 3.6.1.8, 3.6.1.9), encoded by NODE_1116_length_1276_cov_2_447873_2.
- Flavodoxin (reduced) - obsolete + UTP -> DUTP + Flavodoxin (oxidized) - obsolete + H2O in the cytosol. Ribonucleoside-triphosphate reductase (UTP) (flavodoxin), encoded by NODE_706_length_1980_cov_2_657383_1 or (NODE_556_length_2330_cov_2_644030_1 and NODE_706_length_1980_cov_2_657383_1) or (NODE_706_length_1980_cov_2_657383_1 and NODE_777_length_1812_cov_2_288184_2) or (NODE_556_length_2330_cov_2_644030_1 and NODE_706_length_1980_cov_2_657383_1 and NODE_777_length_1812_cov_2_288184_2).
- ATP + H+ + Nicotinate D-ribonucleotide <-> Deamino-NAD+ + Diphosphate in the cytosol. Nicotinate-nucleotide adenylyltransferase (EC 2.7.7.1, 2.7.7.18), encoded by NODE_643_length_2130_cov_2_621042_2.
- H2O + Xanthosine 5'-phosphate -> Phosphate + Xanthosine in the periplasm. 5'-nucleotidase (XMP) (EC 3.1.3.5), encoded by NODE_151_length_4554_cov_2_881170_3 or NODE_611_length_2188_cov_2_789199_1.
- H2O + IMP -> Inosine + Phosphate in the periplasm. 5'-nucleotidase (IMP) (EC 3.1.3.5, 3.1.3.99), encoded by NODE_151_length_4554_cov_2_881170_3 or NODE_611_length_2188_cov_2_789199_1.
- DIMP C10H12N4O7P + H2O -> Deoxyinosine + Phosphate in the periplasm. 5'-nucleotidase (dIMP) (periplasm), encoded by NODE_151_length_4554_cov_2_881170_3 or NODE_611_length_2188_cov_2_789199_1.
- DUMP + H2O -> Deoxyuridine + Phosphate in the periplasm. 5'-nucleotidase (dUMP) (EC 3.1.3.5, 3.1.3.89), encoded by NODE_151_length_4554_cov_2_881170_3 or NODE_611_length_2188_cov_2_789199_1.
- H2O + UMP -> Phosphate + Uridine in the periplasm. 5'-nucleotidase (UMP) (EC 3.1.3.5), encoded by NODE_151_length_4554_cov_2_881170_3 or NODE_611_length_2188_cov_2_789199_1.
- DCMP + H2O -> Deoxycytidine + Phosphate in the periplasm. 5'-nucleotidase (dCMP) (EC 3.1.3.5, 3.1.3.89), encoded by NODE_151_length_4554_cov_2_881170_3 or NODE_611_length_2188_cov_2_789199_1.
- CMP + H2O -> Cytidine + Phosphate in the periplasm. 5'-nucleotidase (CMP) (EC 3.1.3.5, 3.1.3.91), encoded by NODE_151_length_4554_cov_2_881170_3 or NODE_611_length_2188_cov_2_789199_1.
- DTMP + H2O -> Phosphate + Thymidine in the periplasm. 5'-nucleotidase (dTMP) (EC 3.1.3.35, 3.1.3.5, 3.1.3.89), encoded by NODE_151_length_4554_cov_2_881170_3 or NODE_611_length_2188_cov_2_789199_1.
- DAMP + H2O -> Deoxyadenosine + Phosphate in the periplasm. 5'-nucleotidase (dAMP) (EC 3.1.3.5, 3.1.3.89), encoded by NODE_151_length_4554_cov_2_881170_3 or NODE_611_length_2188_cov_2_789199_1.
- AMP + H2O -> Adenosine + Phosphate in the periplasm. 5'-nucleotidase (AMP) (EC 3.1.3.5), encoded by NODE_151_length_4554_cov_2_881170_3 or NODE_611_length_2188_cov_2_789199_1.
- DGMP + H2O -> Deoxyguanosine + Phosphate in the periplasm. 5'-nucleotidase (dGMP) (EC 3.1.3.5, 3.1.3.89), encoded by NODE_151_length_4554_cov_2_881170_3 or NODE_611_length_2188_cov_2_789199_1.
- GMP + H2O -> Guanosine + Phosphate in the periplasm. 5'-nucleotidase (GMP) (EC 3.1.3.5), encoded by NODE_151_length_4554_cov_2_881170_3 or NODE_611_length_2188_cov_2_789199_1.
- GTP + H2O -> GDP + H+ + Phosphate in the cytosol. Nucleoside-triphosphatase (GTP) (EC 3.6.1.15, 3.6.1.5, 3.6.5.1, 3.6.5.2, 3.6.5.3, 3.6.5.4, 3.6.5.5, 3.6.5.6), encoded by NODE_225_length_3812_cov_2_876305_4.
- GTP + H2O -> GDP + H+ + Phosphate in the periplasm. Nucleoside-triphosphatase (GTP) (periplasm) (EC 3.6.1.15, 3.6.1.5, 3.6.5.1, 3.6.5.2, 3.6.5.3, 3.6.5.4, 3.6.5.5, 3.6.5.6), encoded by NODE_35_length_7193_cov_2_442383_6.
- GTP + H2O -> GMP + H+ + Diphosphate in the cytosol. Nucleoside triphosphate pyrophosphorylase (gtp) (EC 3.6.1.-, 3.6.1.8, 3.6.1.9), encoded by NODE_1116_length_1276_cov_2_447873_2 or NODE_1159_length_1217_cov_1_982456_2.
- ATP + H2O -> AMP + H+ + Diphosphate in the cytosol. Nucleoside triphosphate pyrophosphorylase (atp) (EC 3.6.1.8, 3.6.1.9), encoded by NODE_1116_length_1276_cov_2_447873_2.
- GTP + H2O -> Guanosine + Inorganic triphosphate in the cytosol. Nucleoside triphosphate tripolyhydrolase, encoded by NODE_366_length_2999_cov_2_977755_2.
- ATP + Guanosine -> ADP + GMP + H+ in the cytosol. Guanosine kinase (EC 2.7.1.73), encoded by NODE_1274_length_1054_cov_2_349028_2.
- ADP + Reduced thioredoxin -> DADP + H2O + Oxidized thioredoxin in the cytosol. Ribonucleoside-diphosphate reductase (ADP) (EC 1.17.4.1), encoded by NODE_295_length_3348_cov_2_738918_3 or NODE_712_length_1973_cov_2_635021_2 or (NODE_103_length_5375_cov_2_687995_2 and NODE_190_length_4112_cov_2_449814_6 and NODE_247_length_3646_cov_3_028860_2) or (NODE_190_length_4112_cov_2_449814_6 and NODE_247_length_3646_cov_3_028860_2 and NODE_659_length_2093_cov_2_589286_3) or (NODE_190_length_4112_cov_2_449814_6 and NODE_247_length_3646_cov_3_028860_2 and NODE_712_length_1973_cov_2_635021_2).
- ATP + DAMP <-> ADP + DADP in the cytosol. Deoxyadenylate kinase (EC 2.7.4.11, 2.7.4.13, 2.7.4.3), encoded by NODE_581_length_2250_cov_2_316153_2.
- ATP + DADP <-> ADP + DATP in the cytosol. Nucleoside-diphosphate kinase (ATP:dADP) (EC 2.7.4.6), encoded by NODE_1303_length_1004_cov_3_202805_1 or NODE_581_length_2250_cov_2_316153_2.
- DATP + H2O + H+ -> DITP(4-) + Ammonium in the cytosol. DATP amine hydrolysis (spontaneous), spontaneous (no gene).
- DITP(4-) + H2O -> DIMP C10H12N4O7P + H+ + Diphosphate in the cytosol. Nucleoside triphosphate pyrophosphorylase (ditp) (EC 3.6.1.-, 3.6.1.66), encoded by NODE_1281_length_1044_cov_2_872802_2.
- DIMP C10H12N4O7P + H2O -> Deoxyinosine + Phosphate in the cytosol. 5'-nucleotidase (dIMP), encoded by NODE_37_length_7147_cov_2_123621_2.
- DATP + H2O -> DAMP + H+ + Diphosphate in the cytosol. Nucleoside triphosphate pyrophosphorylase (datp) (EC 3.6.1.19, 3.6.1.9), encoded by NODE_1116_length_1276_cov_2_447873_2 or NODE_257_length_3579_cov_2_416048_3.
- DAMP + H2O -> Deoxyadenosine + Phosphate in the cytosol. 5'-nucleotidase (dAMP) (EC 3.1.3.5, 3.1.3.89), encoded by NODE_37_length_7147_cov_2_123621_2.
- Deoxyadenosine + H2O + H+ -> Deoxyinosine + Ammonium in the cytosol. Deoxyadenosine deaminase (EC 3.5.4.4), encoded by NODE_814_length_1743_cov_2_329532_1.
- ADP + Glutaredoxin (reduced) -> DADP + Glutaredoxin (oxidized) + H2O in the cytosol. Ribonucleoside-diphosphate reductase (ADP) (glutaredoxin), encoded by NODE_576_length_2262_cov_2_561098_2 or (NODE_192_length_4095_cov_2_309607_1 and NODE_576_length_2262_cov_2_561098_2) or (NODE_295_length_3348_cov_2_738918_4 and NODE_576_length_2262_cov_2_561098_2) or (NODE_31_length_7537_cov_3_294504_10 and NODE_576_length_2262_cov_2_561098_2) or (NODE_576_length_2262_cov_2_561098_2 and NODE_85_length_5712_cov_2_744454_4) or (NODE_192_length_4095_cov_2_309607_1 and NODE_295_length_3348_cov_2_738918_4 and NODE_576_length_2262_cov_2_561098_2) or (NODE_295_length_3348_cov_2_738918_4 and NODE_31_length_7537_cov_3_294504_10 and NODE_576_length_2262_cov_2_561098_2) or (NODE_295_length_3348_cov_2_738918_4 and NODE_576_length_2262_cov_2_561098_2 and NODE_85_length_5712_cov_2_744454_4).
- GDP + Reduced thioredoxin -> DGDP + H2O + Oxidized thioredoxin in the cytosol. Ribonucleoside-diphosphate reductase (GDP) (EC 1.17.4.1), encoded by NODE_295_length_3348_cov_2_738918_3 or NODE_712_length_1973_cov_2_635021_2 or (NODE_103_length_5375_cov_2_687995_2 and NODE_190_length_4112_cov_2_449814_6 and NODE_247_length_3646_cov_3_028860_2) or (NODE_190_length_4112_cov_2_449814_6 and NODE_247_length_3646_cov_3_028860_2 and NODE_659_length_2093_cov_2_589286_3) or (NODE_190_length_4112_cov_2_449814_6 and NODE_247_length_3646_cov_3_028860_2 and NODE_712_length_1973_cov_2_635021_2).
- ATP + DGMP <-> ADP + DGDP in the cytosol. Deoxyguanylate kinase (dGMP:ATP) (EC 2.7.4.12, 2.7.4.13, 2.7.4.8), encoded by NODE_119_length_5073_cov_2_848279_2.
- ATP + DGDP <-> ADP + DGTP in the cytosol. Nucleoside-diphosphate kinase (ATP:dGDP) (EC 2.7.4.6), encoded by NODE_1303_length_1004_cov_3_202805_1 or NODE_581_length_2250_cov_2_316153_2.
- DGTP + H2O -> DGMP + H+ + Diphosphate in the cytosol. Nucleoside triphosphate pyrophosphorylase (dgtp) (EC 3.6.1.-, 3.6.1.19, 3.6.1.9), encoded by NODE_1116_length_1276_cov_2_447873_2 or NODE_1159_length_1217_cov_1_982456_2.
- DGMP + H2O -> Deoxyguanosine + Phosphate in the cytosol. 5'-nucleotidase (dGMP) (EC 3.1.3.5, 3.1.3.89), encoded by NODE_37_length_7147_cov_2_123621_2.
- DGTP + H2O -> Deoxyguanosine + Inorganic triphosphate in the cytosol. Nucleoside triphosphate tripolyhydrolase (EC 3.1.5.1), encoded by NODE_366_length_2999_cov_2_977755_2.
- GDP + Glutaredoxin (reduced) -> DGDP + Glutaredoxin (oxidized) + H2O in the cytosol. Ribonucleoside-diphosphate reductase (GDP) (glutaredoxin), encoded by NODE_576_length_2262_cov_2_561098_2 or (NODE_192_length_4095_cov_2_309607_1 and NODE_576_length_2262_cov_2_561098_2) or (NODE_295_length_3348_cov_2_738918_4 and NODE_576_length_2262_cov_2_561098_2) or (NODE_31_length_7537_cov_3_294504_10 and NODE_576_length_2262_cov_2_561098_2) or (NODE_576_length_2262_cov_2_561098_2 and NODE_85_length_5712_cov_2_744454_4) or (NODE_192_length_4095_cov_2_309607_1 and NODE_295_length_3348_cov_2_738918_4 and NODE_576_length_2262_cov_2_561098_2) or (NODE_295_length_3348_cov_2_738918_4 and NODE_31_length_7537_cov_3_294504_10 and NODE_576_length_2262_cov_2_561098_2) or (NODE_295_length_3348_cov_2_738918_4 and NODE_576_length_2262_cov_2_561098_2 and NODE_85_length_5712_cov_2_744454_4).
- Reduced thioredoxin + UDP -> DUDP + H2O + Oxidized thioredoxin in the cytosol. Ribonucleoside-diphosphate reductase (UDP) (EC 1.17.4.1), encoded by NODE_295_length_3348_cov_2_738918_3 or NODE_712_length_1973_cov_2_635021_2 or (NODE_103_length_5375_cov_2_687995_2 and NODE_190_length_4112_cov_2_449814_6 and NODE_247_length_3646_cov_3_028860_2) or (NODE_190_length_4112_cov_2_449814_6 and NODE_247_length_3646_cov_3_028860_2 and NODE_659_length_2093_cov_2_589286_3) or (NODE_190_length_4112_cov_2_449814_6 and NODE_247_length_3646_cov_3_028860_2 and NODE_712_length_1973_cov_2_635021_2).
- Glutaredoxin (reduced) + UDP -> DUDP + Glutaredoxin (oxidized) + H2O in the cytosol. Ribonucleoside-diphosphate reductase (UDP) (glutaredoxin), encoded by NODE_576_length_2262_cov_2_561098_2 or (NODE_192_length_4095_cov_2_309607_1 and NODE_576_length_2262_cov_2_561098_2) or (NODE_295_length_3348_cov_2_738918_4 and NODE_576_length_2262_cov_2_561098_2) or (NODE_31_length_7537_cov_3_294504_10 and NODE_576_length_2262_cov_2_561098_2) or (NODE_576_length_2262_cov_2_561098_2 and NODE_85_length_5712_cov_2_744454_4) or (NODE_192_length_4095_cov_2_309607_1 and NODE_295_length_3348_cov_2_738918_4 and NODE_576_length_2262_cov_2_561098_2) or (NODE_295_length_3348_cov_2_738918_4 and NODE_31_length_7537_cov_3_294504_10 and NODE_576_length_2262_cov_2_561098_2) or (NODE_295_length_3348_cov_2_738918_4 and NODE_576_length_2262_cov_2_561098_2 and NODE_85_length_5712_cov_2_744454_4).
- ATP + Flavodoxin (reduced) - obsolete -> DATP + Flavodoxin (oxidized) - obsolete + H2O in the cytosol. Ribonucleoside-triphosphate reductase (ATP) (flavodoxin), encoded by NODE_706_length_1980_cov_2_657383_1 or (NODE_556_length_2330_cov_2_644030_1 and NODE_706_length_1980_cov_2_657383_1) or (NODE_706_length_1980_cov_2_657383_1 and NODE_777_length_1812_cov_2_288184_2) or (NODE_556_length_2330_cov_2_644030_1 and NODE_706_length_1980_cov_2_657383_1 and NODE_777_length_1812_cov_2_288184_2).
- Flavodoxin (reduced) - obsolete + GTP -> DGTP + Flavodoxin (oxidized) - obsolete + H2O in the cytosol. Ribonucleoside-triphosphate reductase (GTP) (flavodoxin), encoded by NODE_706_length_1980_cov_2_657383_1 or (NODE_556_length_2330_cov_2_644030_1 and NODE_706_length_1980_cov_2_657383_1) or (NODE_706_length_1980_cov_2_657383_1 and NODE_777_length_1812_cov_2_288184_2) or (NODE_556_length_2330_cov_2_644030_1 and NODE_706_length_1980_cov_2_657383_1 and NODE_777_length_1812_cov_2_288184_2).
- H2O + Xanthosine -> D-Ribose + Xanthine in the cytosol. Xanthosine hydrolase (EC 3.2.2.1), encoded by NODE_189_length_4128_cov_2_212540_1.

Genes: NODE_17_length_9011_cov_2_909335_8, NODE_320_length_3189_cov_2_616324_4, NODE_814_length_1743_cov_2_329532_1, NODE_291_length_3357_cov_2_159146_1, NODE_581_length_2250_cov_2_316153_2, NODE_578_length_2260_cov_2_704993_1, NODE_104_length_5369_cov_2_710506_2, NODE_331_length_3147_cov_2_626710_4, NODE_944_length_1511_cov_2_864714_3, NODE_871_length_1643_cov_2_895275_2, NODE_131_length_4824_cov_2_505372_3, NODE_689_length_2016_cov_2_835482_3, NODE_62_length_6400_cov_2_797406_5, NODE_307_length_3280_cov_2_736185_2, NODE_45_length_6863_cov_2_491748_3, NODE_69_length_6068_cov_2_457353_5, NODE_73_length_5966_cov_2_336220_2, NODE_1092_length_1299_cov_2_565466_2, NODE_73_length_5966_cov_2_336220_3, NODE_119_length_5073_cov_2_848279_2, NODE_15_length_9466_cov_3_013207_3, NODE_162_length_4449_cov_2_951738_4, NODE_267_length_3558_cov_2_792588_3, NODE_2_length_13512_cov_2_947451_11, NODE_30_length_7593_cov_2_636376_10, NODE_343_length_3093_cov_2_427719_2, NODE_42_length_6983_cov_2_727483_3, NODE_42_length_6983_cov_2_727483_4, NODE_468_length_2609_cov_2_603476_3, NODE_493_length_2536_cov_2_601871_3, NODE_93_length_5527_cov_2_539633_3, NODE_336_length_3106_cov_1_985804_2, NODE_47_length_6853_cov_3_132231_6, NODE_69_length_6068_cov_2_457353_2, NODE_80_length_5806_cov_3_304940_7, NODE_414_length_2796_cov_3_077602_2, NODE_1274_length_1054_cov_2_349028_2, NODE_1_length_16687_cov_2_886033_19, NODE_19_length_8215_cov_2_809044_1, NODE_19_length_8215_cov_2_809044_6, NODE_857_length_1664_cov_2_400756_1, NODE_857_length_1664_cov_2_400756_2, NODE_1030_length_1378_cov_2_297463_1, NODE_90_length_5574_cov_2_753320_4, NODE_90_length_5574_cov_2_753320_5, NODE_189_length_4128_cov_2_212540_1, NODE_1303_length_1004_cov_3_202805_1, NODE_643_length_2130_cov_2_621042_2, NODE_112_length_5218_cov_2_478895_2, NODE_37_length_7147_cov_2_123621_2, NODE_679_length_2041_cov_1_780041_3, NODE_151_length_4554_cov_2_881170_3, NODE_611_length_2188_cov_2_789199_1, NODE_204_length_4021_cov_2_571755_3, NODE_225_length_3812_cov_2_876305_4, NODE_35_length_7193_cov_2_442383_6, NODE_1116_length_1276_cov_2_447873_2, NODE_1159_length_1217_cov_1_982456_2, NODE_1281_length_1044_cov_2_872802_2, NODE_912_length_1578_cov_2_589607_1, NODE_257_length_3579_cov_2_416048_3, NODE_366_length_2999_cov_2_977755_2, NODE_44_length_6955_cov_2_858244_2, NODE_7_length_11482_cov_2_977466_11, NODE_320_length_3189_cov_2_616324_5, NODE_320_length_3189_cov_2_616324_2, NODE_942_length_1512_cov_3_027875_2, NODE_295_length_3348_cov_2_738918_3, NODE_712_length_1973_cov_2_635021_2, NODE_103_length_5375_cov_2_687995_2, NODE_190_length_4112_cov_2_449814_6, NODE_247_length_3646_cov_3_028860_2, NODE_659_length_2093_cov_2_589286_3, NODE_576_length_2262_cov_2_561098_2, NODE_192_length_4095_cov_2_309607_1, NODE_295_length_3348_cov_2_738918_4, NODE_31_length_7537_cov_3_294504_10, NODE_85_length_5712_cov_2_744454_4, NODE_706_length_1980_cov_2_657383_1, NODE_556_length_2330_cov_2_644030_1, NODE_777_length_1812_cov_2_288184_2, NODE_1248_length_1093_cov_2_680118_3, NODE_326_length_3168_cov_2_973471_3, NODE_303_length_3298_cov_2_075442_2, NODE_320_length_3189_cov_2_616324_6